Rectum.out.p_ctg.gfa.seq.fa.len.circular.fa.137 (ParkinsonLab/ChickenGIT_modeling): cyanide degradation
Organism: an organism or community that the file does not name
3 reactions and 1 gene.

1. Cysteine hydrogen-sulfide-lyase (adding HCN), EC 4.4.1.9
   HCN + Cysteine <-> H+ + H2S + L-3-Cyanoalanine  (cytosol)
   Genes: Rectum_out_p_ctg_gfa_seq_fa_len_circular_295833_294907

2. L-cysteine hydrogen-sulfide-lyase (adding HCN), EC 4.4.1.9
   L-Cysteine + HCN -> H+ + H2S + L-3-Cyanoalanine  (cytosol)
   Genes: Rectum_out_p_ctg_gfa_seq_fa_len_circular_295833_294907

3. Cysteine hydrogen-sulfide-lyase (adding HCN), EC 4.4.1.9
   HCN + D-Cysteine -> H+ + H2S + L-3-Cyanoalanine  (cytosol)
   Genes: Rectum_out_p_ctg_gfa_seq_fa_len_circular_295833_294907